itaconate degradation in an organism or community that the file does not name
Subsystem of metacyc_16_0_correct_with_REVERSE (sthiele/pyasp), a genome-scale metabolic model of an organism or community that the file does not name. It holds 3 reactions.
The model file names no subsystems; reactions are grouped by the subsystem or pathway that their identifiers have in BiGG, VMH, KEGG or MetaCyc, so a group may be only a fragment of its pathway.

reaction | equation | compartment | EC | gene rule | PMID
RXN-8987: Succinyl-CoA:citramalate CoA-transferase | succinyl-CoA: C25H35N7O19P3S + itaconate: C5H4O4 => succinate: C4H4O4 + itaconyl-CoA: C26H35N7O19P3S | CCO-CYTOSOL | - | - | -
ITACONYL-COA-HYDRATASE-RXN: L-Citramalyl-CoA hydro-lyase | H2O: H2O + itaconyl-CoA: C26H35N7O19P3S => L-citramalyl-CoA: C26H37N7O20P3S | CCO-CYTOSOL | - | - | -
RXN-8988: Itaconate:CoA ligase (IDP-forming) | itaconate: C5H4O4 + GTP: C10H12N5O14P3 + coenzyme A: C21H32N7O16P3S => itaconyl-CoA: C26H35N7O19P3S + GDP: C10H12N5O11P2 + phosphate: HO4P | CCO-CYTOSOL | - | - | -